Lysine biosynthesis in Synechococcus sp. KORDI-52
Subsystem of KBase model GCF_000737595.1, a genome-scale metabolic model of Synechococcus sp. KORDI-52. It holds 7 reactions and 5 genes.
The model file names no subsystems; reactions are grouped by the subsystem or pathway that their identifiers have in BiGG, VMH, KEGG or MetaCyc, so a group may be only a fragment of its pathway.

- LL-2,6-Diaminopimelate <-> meso-2,6-Diaminopimelate in the cytosol. LL-2,6-Diaminoheptanedioate 2-epimerase (EC 5.1.1.7), encoded by KR52_RS08860.
- ATP + meso-2,6-Diaminopimelate + UDP-N-acetylmuramoyl-L-alanyl-D-glutamate -> ADP + Phosphate + H+ + UDP-N-acetylmuramoyl-L-alanyl-D-gamma-glutamyl-meso-2-6-diaminopimelate in the cytosol. UDP-N-acetylmuramoyl-L-alanyl-D-glutamate:(L)-meso-2,6-diaminoheptanedioate gamma-ligase (ADP-forming) (EC 6.3.2.13), encoded by KR52_RS11880.
- ATP + Ala-Ala + UDP-N-acetylmuramoyl-L-alanyl-D-gamma-glutamyl-meso-2-6-diaminopimelate -> ADP + Phosphate + H+ + UDP-N-acetylmuramoyl-L-alanyl-D-glutamyl-6-carboxy-L-lysyl-D-alanyl- D-alanine in the cytosol. UDP-N-acetylmuramoyl-L-alanyl-D-glutamyl-meso-2,6-diaminoheptanedioate:D-alanyl-D-alanine ligase(ADP-forming) (EC 6.3.2.10, 6.3.2.15), encoded by KR52_RS13265.
- H+ + meso-2,6-Diaminopimelate -> CO2 + L-Lysine in the cytosol. meso-2,6-diaminoheptanedioate carboxy-lyase (L-lysine-forming) (EC 4.1.1.20), encoded by KR52_RS07570.
- L-2-Amino-6-oxopimelate -> H2O + H+ + tetrahydrodipicolinate in the cytosol. rxn03012 (EC 3.5.99.-), no gene assigned.
- 2-Oxoglutarate + LL-2,6-Diaminopimelate <-> H2O + L-Glutamate + H+ + tetrahydrodipicolinate in the cytosol. LL-2,6-diaminoheptanedioate:2-oxoglutarate aminotransferase (EC 2.6.1.83), encoded by KR52_RS00855.
- NADPH + H+ + Dihydrodipicolinate -> NADP + tetrahydrodipicolinate in the cytosol. 2,3,4,5-Tetrahydrodipicolinate:NADP+ oxidoreductase (EC 1.3.1.26), no gene assigned.

Genes: KR52_RS08860, KR52_RS11880, KR52_RS07570, KR52_RS00855, KR52_RS13265